One subsystem of iRR1083 (opencobra/m_model_collection), a genome-scale metabolic model of Salmonella enterica subsp. enterica serovar Typhimurium str. LT2: 69 reactions and 60 genes.
The model file names no subsystems; reactions are grouped by the subsystem or pathway that their identifiers have in BiGG, VMH, KEGG or MetaCyc, so a group may be only a fragment of its pathway.

1. acetaldehyde reversible transport
   Acetaldehyde [extra_organism] ⇌ Acetaldehyde [cytosol]

2. N acetyl D mannosamine transport via PTS
   Phosphoenolpyruvate [cytosol] + N Acetyl D mannosamine [extra_organism] → Pyruvate [cytosol] + N Acetyl D mannosamine 6 phosphate [cytosol]
   Genes: manX and manY and manZ and ptsH and ptsI

3. pyruvate reversible transport via proton symport
   H [extra_organism] + Pyruvate [extra_organism] ⇌ Pyruvate [cytosol] + H [cytosol]

4. N acetylneuraminate proton symport
   N Acetylneuraminate [extra_organism] + H [extra_organism] → H [cytosol] + N Acetylneuraminate [cytosol]
   Genes: nanT

5. adenine transport via proton symport reversible
   H [extra_organism] + Adenine [extra_organism] ⇌ Adenine [cytosol] + H [cytosol]
   Genes: yicE

6. L alanine transport in via proton symport
   L Alanine [extra_organism] + H [extra_organism] → L Alanine [cytosol] + H [cytosol]
   Genes: cycA

7. L aspartate transport in via proton symport
   L Aspartate [extra_organism] + H [extra_organism] → H [cytosol] + L Aspartate [cytosol]
   Genes: gltP

8. Aspartate transport via proton symport 2 H
   L Aspartate [extra_organism] + 2 H [extra_organism] → 2 H [cytosol] + L Aspartate [cytosol]
   Genes: dctA

9. L asparate transport via proton symport 3 H
   L Aspartate [extra_organism] + 3 H [extra_organism] → 3 H [cytosol] + L Aspartate [cytosol]
   Genes: dcuA or STM3599 or dcuB

10. Cob 1 alamin transport via ABC system, EC 3.6.3.33
   H2O [cytosol] + Cob I alamin [extra_organism] + ATP [cytosol] → ADP [cytosol] + Phosphate [cytosol] + H [cytosol] + Cob I alamin [cytosol]
   Genes: btuB and btuC and btuD and btuF

11. citrate transport in via proton symport
   Citrate [extra_organism] + H [extra_organism] → H [cytosol] + Citrate [cytosol]
   Genes: citA

12. Citrate transport via sodium symport
   Citrate [extra_organism] + Sodium [extra_organism] → Sodium [cytosol] + Citrate [cytosol]
   Genes: (STM2786 and STM2787 and STM2788) or STM0057

13. CO2 transport out via diffusion
   CO2 [extra_organism] ⇌ CO2 [cytosol]

14. Carnitinebutyrobetaine antiporter
   gamma butyrobetaine [cytosol] + L Carnitine [extra_organism] → L Carnitine [cytosol] + gamma butyrobetaine [extra_organism]
   Genes: caiT

15. Cobalt transport via ABC system
   H2O [cytosol] + Co2 [extra_organism] + ATP [cytosol] → ADP [cytosol] + H [cytosol] + Co2 [cytosol] + Phosphate [cytosol]
   Genes: cbiM and cbiN and cbiO and cboQ

16. deoxyadenosine transport in via proton symport
   Deoxyadenosine [extra_organism] + H [extra_organism] → H [cytosol] + Deoxyadenosine [cytosol]
   Genes: nupG or nupC

17. M diaminopimelic acid ABC transport
   H2O [cytosol] + meso 2 6 Diaminoheptanedioate [extra_organism] + ATP [cytosol] → Phosphate [cytosol] + meso 2 6 Diaminoheptanedioate [cytosol] + H [cytosol] + ADP [cytosol]

18. deoxycytidine transport in via proton symport
   Deoxycytidine [extra_organism] + H [extra_organism] → H [cytosol] + Deoxycytidine [cytosol]
   Genes: nupG or nupC

19. deoxyguanosine transport in via proton symport
   Deoxyguanosine [extra_organism] + H [extra_organism] → H [cytosol] + Deoxyguanosine [cytosol]
   Genes: nupG

20. deoxyinosine transport in via proton symport
   H [extra_organism] + Deoxyinosine [extra_organism] → Deoxyinosine [cytosol] + H [cytosol]
   Genes: nupG

21. deoxyuridine transport in via proton symport
   H [extra_organism] + Deoxyuridine [extra_organism] → Deoxyuridine [cytosol] + H [cytosol]
   Genes: nupG or nupC

22. D lactate transport via proton symport
   D Lactate [extra_organism] + H [extra_organism] ⇌ D Lactate [cytosol] + H [cytosol]
   Genes: lldP

23. formate transport via diffusion
   Formate [extra_organism] ⇌ Formate [cytosol]
   Genes: focA

24. Fructose transport via PEPPyr PTS f6p generating
   D Fructose [extra_organism] + Phosphoenolpyruvate [cytosol] → Pyruvate [cytosol] + D Fructose 6 phosphate [cytosol]
   Genes: manX and manY and manZ and ptsH and ptsI

25. L fucose transport via proton symport
   H [extra_organism] + L Fucose [extra_organism] ⇌ L Fucose [cytosol] + H [cytosol]
   Genes: STM3792

26. Fumarate transport via proton symport 2 H
   2 H [extra_organism] + Fumarate [extra_organism] → Fumarate [cytosol] + 2 H [cytosol]
   Genes: dctA

27. D glucose transport in via proton symport
   D Glucose [extra_organism] + H [extra_organism] → H [cytosol] + D Glucose [cytosol]
   Genes: galP

28. L glutamate transport in via proton symport
   H [extra_organism] + L Glutamate [extra_organism] → L Glutamate [cytosol] + H [cytosol]
   Genes: gltP

29. glycolate transport via proton symport reversible
   H [extra_organism] + Glycolate [extra_organism] ⇌ Glycolate [cytosol] + H [cytosol]
   Genes: lldP

30. glycine transport in via proton symport
   Glycine [extra_organism] + H [extra_organism] → H [cytosol] + Glycine [cytosol]
   Genes: cycA

31. guanosine transport in via proton symport
   Guanosine [extra_organism] + H [extra_organism] → H [cytosol] + Guanosine [cytosol]
   Genes: nupG

32. Guanine transport
   Guanine [extra_organism] ⇌ Guanine [cytosol]

33. guanine transport in via proton symport
   H [extra_organism] + Guanine [extra_organism] → Guanine [cytosol] + H [cytosol]
   Genes: yicE

34. h2s transport diffusion
   Hydrogen sulfide [extra_organism] ⇌ Hydrogen sulfide [cytosol]

35. L histidine transport in via proton symport
   L Histidine [extra_organism] + H [extra_organism] → H [cytosol] + L Histidine [cytosol]
   Genes: aroP

36. Hypoxanthine transport
   Hypoxanthine [extra_organism] ⇌ Hypoxanthine [cytosol]

37. L isoleucine transport in via sodium symport
   L Isoleucine [extra_organism] + Sodium [extra_organism] → Sodium [cytosol] + L Isoleucine [cytosol]
   Genes: brnQ

38. potassium transport out via proton antiport
   K [cytosol] + H [extra_organism] → K [extra_organism] + H [cytosol]
   Genes: kefB or kefC

39. L leucine transport in via sodium symport
   L Leucine [extra_organism] + Sodium [extra_organism] → L Leucine [cytosol] + Sodium [cytosol]
   Genes: brnQ

40. L lactate reversible transport via proton symport
   L Lactate [extra_organism] + H [extra_organism] ⇌ L Lactate [cytosol] + H [cytosol]
   Genes: lldP

41. maltopentaose transport via ABC system
   H2O [cytosol] + Maltopentaose [extra_organism] + ATP [cytosol] → Phosphate [cytosol] + Maltopentaose [cytosol] + H [cytosol] + ADP [cytosol]
   Genes: malE and malF and malG and malK

42. maltotetraose transport via ABC system, EC 3.6.3
   H2O [cytosol] + Maltotetraose [extra_organism] + ATP [cytosol] → Phosphate [cytosol] + H [cytosol] + ADP [cytosol] + Maltotetraose [cytosol]
   Genes: malE and malF and malG and malK

43. Malate transport via proton symport 2 H
   2 H [extra_organism] + L Malate [extra_organism] → L Malate [cytosol] + 2 H [cytosol]
   Genes: dctA

44. Malate transport via proton symport 3 H
   3 H [extra_organism] + L Malate [extra_organism] → L Malate [cytosol] + 3 H [cytosol]
   Genes: STM3599 or dcuB or dcuA

45. Mannose 6 phosphate transport via phosphate antiport
   2 Phosphate [cytosol] + D Mannose 6 phosphate [extra_organism] → D Mannose 6 phosphate [cytosol] + 2 Phosphate [extra_organism]
   Genes: uhpT

46. Mellibiose transport in via symport
   Mellibiose [extra_organism] + H [extra_organism] → H [cytosol] + Mellibiose [cytosol]
   Genes: melB

47. sodium transport out via proton antiport
   Sodium [cytosol] + H [extra_organism] → H [cytosol] + Sodium [extra_organism]
   Genes: chaA

48. sodium proton antiporter HNA is 15
   2 Sodium [cytosol] + 3 H [extra_organism] → 3 H [cytosol] + 2 Sodium [extra_organism]
   Genes: nhaB

49. ammonium transport via diffusion
   Ammonium [extra_organism] ⇌ Ammonium [cytosol]
   Genes: amtB

50. nitrite transport in via proton symport reversible
   Nitrite [extra_organism] + H [extra_organism] ⇌ H [cytosol] + Nitrite [cytosol]
   Genes: narK or nirC

51. O2 transport in via diffusion
   O2 [extra_organism] ⇌ O2 [cytosol]

52. Oxaloacetic acid transport reaction, EC 5.3.2.2
   Oxaloacetate [extra_organism] ⇌ Oxaloacetate [cytosol]

53. L phenylalanine transport inout via proton symport
   H [extra_organism] + L Phenylalanine [extra_organism] → H [cytosol] + L Phenylalanine [cytosol]
   Genes: pheP or aroP

54. Pantothenate sodium symporter
   R Pantothenate [extra_organism] + Sodium [extra_organism] → Sodium [cytosol] + R Pantothenate [cytosol]
   Genes: panF

55. L proline transport in via proton symport
   L Proline [extra_organism] + H [extra_organism] → H [cytosol] + L Proline [cytosol]
   Genes: proP

56. NaProline L symporter
   L Proline [extra_organism] + Sodium [extra_organism] → Sodium [cytosol] + L Proline [cytosol]
   Genes: putP

57. putrescineornithine antiporter
   Putrescine [extra_organism] + L Ornithine [cytosol] ⇌ L Ornithine [extra_organism] + Putrescine [cytosol]
   Genes: potE

58. putrescine transport in via proton symport reversible
   Putrescine [extra_organism] + H [extra_organism] ⇌ H [cytosol] + Putrescine [cytosol]
   Genes: potE

59. L serine via sodium symport
   L Serine [extra_organism] + Sodium [extra_organism] → L Serine [cytosol] + Sodium [cytosol]
   Genes: ygjU

60. L threonine via sodium symport
   L Threonine [extra_organism] + Sodium [extra_organism] → L Threonine [cytosol] + Sodium [cytosol]
   Genes: ygjU

61. Urea transport via facilitate diffusion
   Urea [extra_organism] ⇌ Urea [cytosol]
   Genes: glpF

62. uridine transport in via proton symport
   H [extra_organism] + Uridine [extra_organism] → H [cytosol] + Uridine [cytosol]
   Genes: xapB or nupC or nupG

63. L valine transport in via sodium symport
   L Valine [extra_organism] + Sodium [extra_organism] → Sodium [cytosol] + L Valine [cytosol]
   Genes: brnQ

64. xanthine reversible transport
   Xanthine [extra_organism] ⇌ Xanthine [cytosol]
   Genes: STM3631

65. LysineCadaverine antiporter
   L Lysine [extra_organism] + H [extra_organism] + 1 5 Diaminopentane [cytosol] → 1 5 Diaminopentane [extra_organism] + L Lysine [cytosol] + H [cytosol]
   Genes: cadB

66. L lysine transport out via proton antiport
   L Lysine [cytosol] + H [extra_organism] → H [cytosol] + L Lysine [extra_organism]
   Genes: yggA

67. Citrate transport via succinate antiport
   Citrate [extra_organism] + Succinate [cytosol] → Succinate [extra_organism] + Citrate [cytosol]
   Genes: citT

68. succinate transport via proton symport 2 H
   Succinate [extra_organism] + 2 H [extra_organism] → 2 H [cytosol] + Succinate [cytosol]
   Genes: dctA

69. Succintate transport via proton symport 3 H
   Succinate [extra_organism] + 3 H [extra_organism] → 3 H [cytosol] + Succinate [cytosol]
   Genes: dcuA or dcuB or STM3599

Genes: manX, manY, manZ, ptsH, ptsI, nanT, yicE, cycA, gltP, dctA, dcuA, STM3599, dcuB, cadB, btuB, btuC, btuD, btuF, citA, STM2786, STM2787, STM2788, STM0057, citT, caiT, cbiM, cbiN, cbiO, cboQ, nupG, nupC, lldP, focA, STM3792, galP, aroP, brnQ, kefB, kefC, yggA, malE, malF, malG, malK, uhpT, melB, chaA, nhaB, amtB, narK, nirC, pheP, panF, proP, putP, potE, ygjU, glpF, xapB, STM3631

Subsystem: Transport, extracellular